Path2Models BMID000000142135: Ether lipid metabolism
Organism: Helicobacter pylori (strain 35A)
4 reactions and 1 gene.
The model assigns no subsystems; reactions are grouped by the KEGG pathway of their KEGG reaction, so a group may be only a fragment of its pathway. Arrows are two-way because the pipeline did not curate directions.

1. Plasmanylcholine 2-acylhydrolase, EC 3.1.1.4
   1-alkyl-sn-glycero-3-phosphocholine + fatty acid anion <-> 2-acyl-1-alkyl-sn-glycero-3-phosphocholine + H2O  (intracellular)
   Genes: HMPREF4655_21105
   KEGG R07387

2. Acyl-CoA:1-alkyl-sn-glycero-3-phosphocholine O-acyltransferase, EC 2.3.1.23, 2.3.1.63
   1-alkyl-sn-glycero-3-phosphocholine + acyl-CoA <-> CoA + 2-acyl-1-alkyl-sn-glycero-3-phosphocholine  (intracellular)
   Genes: HMPREF4655_21105
   KEGG R03438

3. Plasmenylethanolamine 2-acylhydrolase, EC 3.1.1.4
   1-(alk-1-enyl)-sn-glycero-3-phosphoethanolamine + fatty acid anion <-> 1-(alk-1-enyl)-2-acyl-sn-glycero-3-phosphoethanolamine + H2O  (intracellular)
   Genes: HMPREF4655_21105
   KEGG R07379

4. Acyl-CoA:1-alkenylglycerophosphoethanolamine O-acyltransferase, EC 2.3.1.121
   CoA + 1-(alk-1-enyl)-2-acyl-sn-glycero-3-phosphoethanolamine <-> acyl-CoA + 1-(alk-1-enyl)-sn-glycero-3-phosphoethanolamine  (intracellular)
   Genes: HMPREF4655_21105
   KEGG R04413